A KEGG organism pathway
Organism: Roseovarius faecimaris (Prokaryotes > Bacteria > Alphaproteobacteria > Roseovarius) (part 4 of 8)
The steps and any description are KEGG's general ones. This genome's genes are matched to them by orthology.

Reaction sequence 52:
9) Protoporphyrinogen IX <=> Protoporphyrin. Protoporphyrinogen IX + 3 Quinone <=> Protoporphyrin + 3 Hydroquinone (R09489, EC 1.3.5.3). Catalysed by menaquinone-dependent protoporphyrinogen oxidase: EI983_00820. Alternatively: Protoporphyrinogen IX + 3 Acceptor <=> Protoporphyrin + 3 Reduced acceptor (R12605, EC 1.3.99.-). Catalysed by protoporphyrinogen IX oxidase: hemJ (EI983_18515).
10) Protoporphyrin <=> Heme. Protoporphyrin + Fe2+ <=> Heme + 2 H+ (R00310, EC 4.98.1.1). Catalysed by protoporphyrin/coproporphyrin ferrochelatase: EI983_18340.

Reaction sequence 53 (genes listed for only part of it):
1) 5-Phospho-alpha-D-ribose 1-diphosphate <=> 1-(5-Phospho-D-ribosyl)-ATP. 1-(5-Phospho-D-ribosyl)-ATP + Diphosphate <=> ATP + 5-Phospho-alpha-D-ribose 1-diphosphate (R01071, EC 2.4.2.17). Catalysed by ATP phosphoribosyltransferase: EI983_16140; ATP phosphoribosyltransferase regulatory subunit: EI983_16145.
2) 1-(5-Phospho-D-ribosyl)-ATP <=> Phosphoribosyl-AMP. 1-(5-Phospho-D-ribosyl)-ATP + H2O <=> Phosphoribosyl-AMP + Diphosphate (R04035, EC 3.6.1.31). Catalysed by phosphoribosyl-ATP pyrophosphohydrolase: EI983_12060.
3) Phosphoribosyl-AMP <=> 5-(5-Phospho-D-ribosylaminoformimino)-1-(5-phosphoribosyl)-imidazole-4-carboxamide. Phosphoribosyl-AMP + H2O <=> 5-(5-Phospho-D-ribosylaminoformimino)-1-(5-phosphoribosyl)-imidazole-4-carboxamide (R04037, EC 3.5.4.19). Catalysed by phosphoribosyl-AMP cyclohydrolase: hisI (EI983_07725).
4) 5-(5-Phospho-D-ribosylaminoformimino)-1-(5-phosphoribosyl)-imidazole-4-carboxamide <=> N-(5'-Phospho-D-1'-ribulosylformimino)-5-amino-1-(5''-phospho-D-ribosyl)-4-imidazolecarboxamide (R04640, EC 5.3.1.16). Catalysed by phosphoribosylformimino-5-aminoimidazole carboxamide ribotide isomerase: EI983_10120, hisA (EI983_12040).
5) N-(5'-Phospho-D-1'-ribulosylformimino)-5-amino-1-(5''-phospho-D-ribosyl)-4-imidazolecarboxamide <=> D-erythro-1-(Imidazol-4-yl)glycerol 3-phosphate. N-(5'-Phospho-D-1'-ribulosylformimino)-5-amino-1-(5''-phospho-D-ribosyl)-4-imidazolecarboxamide + L-Glutamine <=> D-erythro-1-(Imidazol-4-yl)glycerol 3-phosphate + 1-(5'-Phosphoribosyl)-5-amino-4-imidazolecarboxamide + L-Glutamate (R04558, EC 4.3.2.10). Catalysed by imidazole glycerol-phosphate synthase subunit HisF: hisF (EI983_12055); imidazole glycerol-phosphate synthase subunit HisH: hisH (EI983_12025).
6) D-erythro-1-(Imidazol-4-yl)glycerol 3-phosphate <=> 3-(Imidazol-4-yl)-2-oxopropyl phosphate. D-erythro-1-(Imidazol-4-yl)glycerol 3-phosphate <=> 3-(Imidazol-4-yl)-2-oxopropyl phosphate + H2O (R03457, EC 4.2.1.19). Catalysed by imidazoleglycerol-phosphate dehydratase: hisB (EI983_12020).
7) 3-(Imidazol-4-yl)-2-oxopropyl phosphate <=> L-Histidinol phosphate. L-Histidinol phosphate + 2-Oxoglutarate <=> 3-(Imidazol-4-yl)-2-oxopropyl phosphate + L-Glutamate (R03243, EC 2.6.1.9). Catalysed by histidinol-phosphate aminotransferase: EI983_00340, EI983_03395, EI983_13275.
8) L-Histidinol phosphate <=> L-Histidinol. Reaction R03013. No gene is listed for this step.
9) L-Histidinol <=> L-Histidinal. L-Histidinol + NAD+ <=> L-Histidinal + NADH + H+ (R03012, EC 1.1.1.23). Catalysed by histidinol dehydrogenase: hisD (EI983_03360).
10) L-Histidinal <=> L-Histidine. L-Histidinal + H2O + NAD+ <=> L-Histidine + NADH + H+ (R01163, EC 1.1.1.23). Catalysed by histidinol dehydrogenase: hisD.

Reaction sequence 54 (genes listed for only part of it):
1) UDP-N-acetyl-alpha-D-glucosamine <=> UDP-3-O-(3-hydroxytetradecanoyl)-N-acetylglucosamine. (3R)-3-Hydroxytetradecanoyl-[acyl-carrier protein] + UDP-N-acetyl-alpha-D-glucosamine <=> Acyl-carrier protein + UDP-3-O-(3-hydroxytetradecanoyl)-N-acetylglucosamine (R04567, EC 2.3.1.129). Catalysed by UDP-N-acetylglucosamine acyltransferase: EI983_09915.
2) UDP-3-O-(3-hydroxytetradecanoyl)-N-acetylglucosamine <=> UDP-3-O-(3-hydroxytetradecanoyl)-D-glucosamine. UDP-3-O-(3-hydroxytetradecanoyl)-N-acetylglucosamine + H2O <=> UDP-3-O-(3-hydroxytetradecanoyl)-D-glucosamine + Acetate (R04587, EC 3.5.1.108). Catalysed by UDP-3-O-[3-hydroxymyristoyl] N-acetylglucosamine deacetylase: EI983_06545.
3) UDP-3-O-(3-hydroxytetradecanoyl)-D-glucosamine <=> UDP-2,3-bis(3-hydroxytetradecanoyl)glucosamine. UDP-3-O-(3-hydroxytetradecanoyl)-D-glucosamine + (3R)-3-Hydroxytetradecanoyl-[acyl-carrier protein] <=> UDP-2,3-bis(3-hydroxytetradecanoyl)glucosamine + Acyl-carrier protein (R04550, EC 2.3.1.191). Catalysed by UDP-3-O-[3-hydroxymyristoyl] glucosamine N-acyltransferase: EI983_07640.
4) UDP-2,3-bis(3-hydroxytetradecanoyl)glucosamine <=> Lipid X. UDP-2,3-bis(3-hydroxytetradecanoyl)glucosamine + H2O <=> UMP + Lipid X (R04549, EC 3.6.1.54). Catalysed by UDP-2,3-diacylglucosamine hydrolase: EI983_09910.
5) UDP-2,3-bis(3-hydroxytetradecanoyl)glucosamine + Lipid X <=> Lipid A disaccharide. UDP-2,3-bis(3-hydroxytetradecanoyl)glucosamine + Lipid X <=> UDP + Lipid A disaccharide (R04606, EC 2.4.1.182). Catalysed by lipid-A-disaccharide synthase: lpxB (EI983_09905).
6) Lipid A disaccharide <=> 2,3,2'3'-Tetrakis(3-hydroxytetradecanoyl)-D-glucosaminyl-1,6-beta-D-glucosamine 1,4'-bisphosphate. ATP + Lipid A disaccharide <=> ADP + 2,3,2'3'-Tetrakis(3-hydroxytetradecanoyl)-D-glucosaminyl-1,6-beta-D-glucosamine 1,4'-bisphosphate (R04657, EC 2.7.1.130). Catalysed by tetraacyldisaccharide 4'-kinase: EI983_17125.
7) 2,3,2'3'-Tetrakis(3-hydroxytetradecanoyl)-D-glucosaminyl-1,6-beta-D-glucosamine 1,4'-bisphosphate <=> 3-Deoxy-D-manno-octulosonyl-lipid IV(A). 2,3,2'3'-Tetrakis(3-hydroxytetradecanoyl)-D-glucosaminyl-1,6-beta-D-glucosamine 1,4'-bisphosphate + CMP-3-deoxy-D-manno-octulosonate <=> 3-Deoxy-D-manno-octulosonyl-lipid IV(A) + CMP (R04658, EC 2.4.99.12). Catalysed by 3-deoxy-D-manno-octulosonic-acid transferase: EI983_06650, EI983_17130.
8) 3-Deoxy-D-manno-octulosonyl-lipid IV(A) <=> KDO2-lipid IVA. 3-Deoxy-D-manno-octulosonyl-lipid IV(A) + CMP-3-deoxy-D-manno-octulosonate <=> KDO2-lipid IVA + CMP (R05074, EC 2.4.99.13). Catalysed by 3-deoxy-D-manno-octulosonic-acid transferase: EI983_06650, EI983_17130.
9) KDO2-lipid IVA <=> Lauroyl-KDO2-lipid IV(A). Dodecanoyl-[acyl-carrier protein] + KDO2-lipid IVA <=> Lauroyl-KDO2-lipid IV(A) + Acyl-carrier protein (R05146, EC 2.3.1.241). Catalysed by Kdo2-lipid IVA lauroyltransferase/acyltransferase: EI983_09575.
10) Lauroyl-KDO2-lipid IV(A) <=> KDO2-lipid A. Reaction R05075. No gene is listed for this step.

Reaction sequence 55 (genes listed for only part of it):
1) GTP <=> 2,5-Diamino-6-(5-phospho-D-ribosylamino)pyrimidin-4(3H)-one. GTP + 4 H2O <=> Formate + 2,5-Diamino-6-(5-phospho-D-ribosylamino)pyrimidin-4(3H)-one + 2 Orthophosphate (R00425, EC 3.5.4.25). Catalysed by GTP cyclohydrolase II: ribA (EI983_02070); 3,4-dihydroxy 2-butanone 4-phosphate synthase / GTP cyclohydrolase II: ribB (EI983_12270).
2) 2,5-Diamino-6-(5-phospho-D-ribosylamino)pyrimidin-4(3H)-one <=> 5-Amino-6-(5'-phosphoribosylamino)uracil. 2,5-Diamino-6-(5-phospho-D-ribosylamino)pyrimidin-4(3H)-one + H2O <=> 5-Amino-6-(5'-phosphoribosylamino)uracil + Ammonia (R03459, EC 3.5.4.26). Catalysed by diaminohydroxyphosphoribosylaminopyrimidine deaminase / 5-amino-6-(5-phosphoribosylamino)uracil reductase: ribD (EI983_12425).
3) 5-Amino-6-(5'-phosphoribosylamino)uracil <=> 5-Amino-6-(5'-phospho-D-ribitylamino)uracil. 5-Amino-6-(5'-phospho-D-ribitylamino)uracil + NADP+ <=> 5-Amino-6-(5'-phosphoribosylamino)uracil + NADPH + H+ (R03458, EC 1.1.1.193). Catalysed by diaminohydroxyphosphoribosylaminopyrimidine deaminase / 5-amino-6-(5-phosphoribosylamino)uracil reductase: ribD.
4) 5-Amino-6-(5'-phospho-D-ribitylamino)uracil <=> 5-Amino-6-(1-D-ribitylamino)uracil. Reaction R07280. No gene is listed for this step.
5) New starting compound: D-Ribulose 5-phosphate <=> L-3,4-Dihydroxybutan-2-one 4-phosphate. D-Ribulose 5-phosphate <=> L-3,4-Dihydroxybutan-2-one 4-phosphate + Formate (R07281, EC 4.1.99.12). Catalysed by 3,4-dihydroxy 2-butanone 4-phosphate synthase / GTP cyclohydrolase II: ribB.
6) 5-Amino-6-(1-D-ribitylamino)uracil + L-3,4-Dihydroxybutan-2-one 4-phosphate <=> 6,7-Dimethyl-8-(D-ribityl)lumazine. 5-Amino-6-(1-D-ribitylamino)uracil + L-3,4-Dihydroxybutan-2-one 4-phosphate <=> 6,7-Dimethyl-8-(D-ribityl)lumazine + 2 H2O + Orthophosphate (R04457, EC 2.5.1.78). Catalysed by 6,7-dimethyl-8-ribityllumazine synthase: EI983_12265, EI983_17575.
7) 6,7-Dimethyl-8-(D-ribityl)lumazine <=> Riboflavin. 2 6,7-Dimethyl-8-(D-ribityl)lumazine <=> Riboflavin + 5-Amino-6-(1-D-ribitylamino)uracil (R00066, EC 2.5.1.9). Catalysed by riboflavin synthase: EI983_12405.
8) Riboflavin <=> FMN. ATP + Riboflavin <=> ADP + FMN (R00549, EC 2.7.1.26). Catalysed by riboflavin kinase / FMN adenylyltransferase: EI983_03515.
9) FMN <=> FAD. ATP + FMN <=> Diphosphate + FAD (R00161, EC 2.7.7.2). Catalysed by riboflavin kinase / FMN adenylyltransferase: EI983_03515.

Reaction sequence 56 (genes listed for only part of it):
1) Glycine <=> L-Serine. Reaction R00945 (EI983_12280, EI983_13115), as in step 1 of reaction sequence 27.
2) L-Serine <=> Hydroxypyruvate. L-Serine + Glyoxylate <=> Hydroxypyruvate + Glycine (R00588, EC 2.6.1.45). Catalysed by alanine-glyoxylate transaminase / serine-glyoxylate transaminase / serine-pyruvate transaminase: EI983_03815, EI983_08285, EI983_13285.
3) Hydroxypyruvate <=> D-Glycerate. D-Glycerate + NAD+ <=> Hydroxypyruvate + NADH + H+ (R01388, EC 1.1.1.26, 1.1.1.81). Catalysed by glyoxylate reductase: EI983_16230; glyoxylate/hydroxypyruvate reductase: EI983_03295.
4) D-Glycerate <=> 2-Phospho-D-glycerate. D-Glycerate + ATP <=> 2-Phospho-D-glycerate + ADP (R08572, EC 2.7.1.165). Catalysed by glycerate 2-kinase: EI983_01975, EI983_15420.
5) 2-Phospho-D-glycerate <=> Phosphoenolpyruvate. Reaction R00658 (EI983_08005), as in step 2 of reaction sequence 10.
6) Phosphoenolpyruvate <=> Oxaloacetate. Reaction R00345. No gene is listed for this step.
7) Oxaloacetate <=> (S)-Malate. Reaction R00342 (mdh), as in step 10 of reaction sequence 4.
8) (S)-Malate <=> L-Malyl-CoA. ATP + (S)-Malate + CoA <=> ADP + Orthophosphate + L-Malyl-CoA (R01256, EC 6.2.1.9). Catalysed by malate-CoA ligase subunit alpha: sucD (EI983_08260); malate-CoA ligase subunit beta: EI983_08265.
9) L-Malyl-CoA <=> Glyoxylate. Reaction R00473 (EI983_00710, EI983_08270), as in step 10 of reaction sequence 2.
10) Glyoxylate <=> Glycine. Reaction R00588 (EI983_03815, EI983_08285, EI983_13285), as in step 2 of reaction sequence 56.

Reaction sequence 57:
1) ADP <=> dADP. dADP + Thioredoxin disulfide + H2O <=> Thioredoxin + ADP (R02017, EC 1.17.4.1). Catalysed by ribonucleoside-diphosphate reductase alpha chain: EI983_07410, EI983_16125.
2) dADP <=> dATP. ATP + dADP <=> ADP + dATP (R01137, EC 2.7.4.6). Catalysed by nucleoside-diphosphate kinase: EI983_08160.
3) New starting compound: GDP <=> dGDP. dGDP + Thioredoxin disulfide + H2O <=> GDP + Thioredoxin (R02019, EC 1.17.4.1). Catalysed by ribonucleoside-diphosphate reductase alpha chain: EI983_07410, EI983_16125.
4) dGDP <=> dGTP. ATP + dGDP <=> ADP + dGTP (R01857, EC 2.7.4.6). Catalysed by nucleoside-diphosphate kinase: EI983_08160.
5) New starting compound: CDP <=> dCDP. dCDP + Thioredoxin disulfide + H2O <=> Thioredoxin + CDP (R02024, EC 1.17.4.1). Catalysed by ribonucleoside-diphosphate reductase alpha chain: EI983_07410, EI983_16125.
6) dCDP <=> dCTP. ATP + dCDP <=> ADP + dCTP (R02326, EC 2.7.4.6). Catalysed by nucleoside-diphosphate kinase: EI983_08160.
7) New starting compound: UDP <=> dUDP. dUDP + Thioredoxin disulfide + H2O <=> Thioredoxin + UDP (R02018, EC 1.17.4.1). Catalysed by ribonucleoside-diphosphate reductase alpha chain: EI983_07410, EI983_16125.
8) dUDP <=> dUTP. ATP + dUDP <=> ADP + dUTP (R02331, EC 2.7.4.6). Catalysed by nucleoside-diphosphate kinase: EI983_08160.

Reaction sequence 58 (genes listed for only part of it):
1) Malonyl-[acyl-carrier protein] <=> Malonyl-[acp] methyl ester. Reaction R09543. No gene is listed for this step.
2) Malonyl-[acp] methyl ester <=> 3-Ketoglutaryl-[acp] methyl ester. Malonyl-[acp] methyl ester + Malonyl-[acyl-carrier protein] <=> 3-Ketoglutaryl-[acp] methyl ester + CO2 + Acyl-carrier protein (R10115, EC 2.3.1.179, 2.3.1.41). Catalysed by 3-oxoacyl-[acyl-carrier-protein] synthase I: EI983_11600; 3-oxoacyl-[acyl-carrier-protein] synthase II: fabF.
3) 3-Ketoglutaryl-[acp] methyl ester <=> 3-Hydroxyglutaryl-[acp] methyl ester. 3-Ketoglutaryl-[acp] methyl ester + NADPH + H+ <=> 3-Hydroxyglutaryl-[acp] methyl ester + NADP+ (R10116, EC 1.1.1.100). Catalysed by 3-oxoacyl-[acyl-carrier protein] reductase: EI983_00880, EI983_06940, EI983_06970, fabG.
4) 3-Hydroxyglutaryl-[acp] methyl ester <=> Enoylglutaryl-[acp] methyl ester. 3-Hydroxyglutaryl-[acp] methyl ester <=> Enoylglutaryl-[acp] methyl ester + H2O (R10117, EC 4.2.1.59). Catalysed by 3-hydroxyacyl-[acyl-carrier-protein] dehydratase: fabZ.
5) Enoylglutaryl-[acp] methyl ester <=> Glutaryl-[acp] methyl ester. Enoylglutaryl-[acp] methyl ester + NADPH + H+ <=> Glutaryl-[acp] methyl ester + NADP+ (R10118, EC 1.3.1.10). Catalysed by enoyl-[acyl-carrier protein] reductase I: fabI, EI983_11595.
6) Glutaryl-[acp] methyl ester <=> 3-Ketopimeloyl-[acp] methyl ester. Glutaryl-[acp] methyl ester + Malonyl-[acyl-carrier protein] <=> 3-Ketopimeloyl-[acp] methyl ester + CO2 + Acyl-carrier protein (R10119, EC 2.3.1.179, 2.3.1.41). Catalysed by 3-oxoacyl-[acyl-carrier-protein] synthase I: EI983_11600; 3-oxoacyl-[acyl-carrier-protein] synthase II: fabF.
7) 3-Ketopimeloyl-[acp] methyl ester <=> 3-Hydroxypimeloyl-[acp] methyl ester. 3-Ketopimeloyl-[acp] methyl ester + NADPH + H+ <=> 3-Hydroxypimeloyl-[acp] methyl ester + NADP+ (R10120, EC 1.1.1.100). Catalysed by 3-oxoacyl-[acyl-carrier protein] reductase: EI983_00880, EI983_06940, EI983_06970, fabG.
8) 3-Hydroxypimeloyl-[acp] methyl ester <=> Enoylpimeloyl-[acp] methyl ester. 3-Hydroxypimeloyl-[acp] methyl ester <=> Enoylpimeloyl-[acp] methyl ester + H2O (R10121, EC 4.2.1.59). Catalysed by 3-hydroxyacyl-[acyl-carrier-protein] dehydratase: fabZ.
9) Enoylpimeloyl-[acp] methyl ester <=> Pimeloyl-[acyl-carrier protein] methyl ester. Enoylpimeloyl-[acp] methyl ester + NADPH + H+ <=> Pimeloyl-[acyl-carrier protein] methyl ester + NADP+ (R10122, EC 1.3.1.10). Catalysed by enoyl-[acyl-carrier protein] reductase I: fabI, EI983_11595.
10) Pimeloyl-[acyl-carrier protein] methyl ester <=> Pimeloyl-[acyl-carrier protein]. Reaction R09725. No gene is listed for this step.

Reaction sequence 59:
1) L-Glutamine <=> Carbamoyl phosphate. 2 ATP + L-Glutamine + HCO3- + H2O <=> 2 ADP + Orthophosphate + L-Glutamate + Carbamoyl phosphate (R00575, EC 6.3.5.5). Catalysed by carbamoyl-phosphate synthase large subunit: EI983_05010; carbamoyl-phosphate synthase small subunit: EI983_05260.
2) Carbamoyl phosphate <=> N-Carbamoyl-L-aspartate. Carbamoyl phosphate + L-Aspartate <=> Orthophosphate + N-Carbamoyl-L-aspartate (R01397, EC 2.1.3.2). Catalysed by aspartate carbamoyltransferase catalytic subunit: EI983_02330.
3) N-Carbamoyl-L-aspartate <=> (S)-Dihydroorotate. (S)-Dihydroorotate + H2O <=> N-Carbamoyl-L-aspartate (R01993, EC 3.5.2.3). Catalysed by dihydroorotase: EI983_02345, EI983_07120.
4) (S)-Dihydroorotate <=> Orotate. (S)-Dihydroorotate + Quinone <=> Orotate + Hydroquinone (R01868, EC 1.3.5.2). Catalysed by dihydroorotate dehydrogenase: EI983_06345.
5) Orotate + 5-Phospho-alpha-D-ribose 1-diphosphate <=> Orotidine 5'-phosphate. Orotidine 5'-phosphate + Diphosphate <=> Orotate + 5-Phospho-alpha-D-ribose 1-diphosphate (R01870, EC 2.4.2.10). Catalysed by orotate phosphoribosyltransferase: EI983_07110.
6) Orotidine 5'-phosphate <=> UMP. Orotidine 5'-phosphate <=> UMP + CO2 (R00965, EC 4.1.1.23). Catalysed by orotidine-5'-phosphate decarboxylase: EI983_01155.

Reaction sequence 60 (genes listed for only part of it):
1) L-Leucine <=> 4-Methyl-2-oxopentanoate. L-Leucine + 2-Oxoglutarate <=> 4-Methyl-2-oxopentanoate + L-Glutamate (R01090, EC 2.6.1.42). Catalysed by branched-chain amino acid aminotransferase: EI983_03145, EI983_06010, EI983_17885, EI983_18420.
2) 4-Methyl-2-oxopentanoate + Enzyme N6-(lipoyl)lysine => [Dihydrolipoyllysine-residue (2-methylpropanoyl)transferase] S-(3-methylbutanoyl)dihydrolipoyllysine. Reaction R07601 then R07602. No gene is listed for this step.
3) [Dihydrolipoyllysine-residue (2-methylpropanoyl)transferase] S-(3-methylbutanoyl)dihydrolipoyllysine <=> 3-Methylbutanoyl-CoA + Enzyme N6-(dihydrolipoyl)lysine. Reaction R04097. No gene is listed for this step.
4) Enzyme N6-(dihydrolipoyl)lysine <=> Enzyme N6-(lipoyl)lysine. Reaction R07618 (lpdA), as in step 6 of reaction sequence 4.
5) From the product of step 3: 3-Methylbutanoyl-CoA <=> 3-Methylcrotonyl-CoA. 3-Methylbutanoyl-CoA + FAD <=> 3-Methylcrotonyl-CoA + FADH2 (R04095, EC 1.3.8.4, 1.3.8.7). Catalysed by acyl-CoA dehydrogenase: EI983_04445, EI983_09475, EI983_14365; isovaleryl-CoA dehydrogenase: EI983_06695.
6) 3-Methylcrotonyl-CoA <=> 3-Methylglutaconyl-CoA. ATP + 3-Methylcrotonyl-CoA + HCO3- <=> ADP + Orthophosphate + 3-Methylglutaconyl-CoA (R04138, EC 6.4.1.4). Catalysed by 3-methylcrotonyl-CoA carboxylase alpha subunit: EI983_06735; 3-methylcrotonyl-CoA carboxylase beta subunit: EI983_06720.
7) 3-Methylglutaconyl-CoA <=> (S)-3-Hydroxy-3-methylglutaryl-CoA. (S)-3-Hydroxy-3-methylglutaryl-CoA <=> 3-Methylglutaconyl-CoA + H2O (R02085, EC 4.2.1.18). Catalysed by methylglutaconyl-CoA hydratase: EI983_06755.
8) (S)-3-Hydroxy-3-methylglutaryl-CoA <=> Acetoacetate. (S)-3-Hydroxy-3-methylglutaryl-CoA <=> Acetyl-CoA + Acetoacetate (R01360, EC 4.1.3.4). Catalysed by hydroxymethylglutaryl-CoA lyase: EI983_06750.

Reaction sequence 61:
1) UDP <=> dUDP. Reaction R02018 (EI983_07410, EI983_16125), as in step 7 of reaction sequence 57.
2) dUDP <=> dUTP. Reaction R02331 (EI983_08160), as in step 8 of reaction sequence 57.
3) dUTP <=> dUMP. dUTP + H2O <=> dUMP + Diphosphate (R02100, EC 3.6.1.23). Catalysed by dUTP diphosphatase: EI983_03235.
4) dUMP <=> dTMP. dUMP + 5,10-Methylenetetrahydrofolate <=> Dihydrofolate + dTMP (R02101, EC 2.1.1.45). Catalysed by thymidylate synthase: EI983_05910.
5) dTMP <=> dTDP. ATP + dTMP <=> ADP + dTDP (R02094, EC 2.7.4.9). Catalysed by dTMP kinase: tmk (EI983_11720).
6) dTDP <=> dTTP. ATP + dTDP <=> ADP + dTTP (R02093, EC 2.7.4.6). Catalysed by nucleoside-diphosphate kinase: EI983_08160.

Reaction sequence 62 (genes listed for only part of it):
1) Chorismate <=> 4-Hydroxybenzoate. Reaction R01302. No gene is listed for this step.
2) 4-Hydroxybenzoate + all-trans-Polyprenyl diphosphate <=> 4-Hydroxy-3-polyprenylbenzoate. all-trans-Polyprenyl diphosphate + 4-Hydroxybenzoate <=> 4-Hydroxy-3-polyprenylbenzoate + Diphosphate (R05000, EC 2.5.1.39). Catalysed by 4-hydroxybenzoate polyprenyltransferase: EI983_02670.
3) 4-Hydroxy-3-polyprenylbenzoate <=> 2-Polyprenylphenol. Reaction R04985. No gene is listed for this step.
4) 2-Polyprenylphenol <=> 2-Polyprenyl-6-hydroxyphenol. Reaction R08768. No gene is listed for this step.
5) 2-Polyprenyl-6-hydroxyphenol <=> 2-Polyprenyl-6-methoxyphenol. 2-Polyprenyl-6-hydroxyphenol + S-Adenosyl-L-methionine <=> 2-Polyprenyl-6-methoxyphenol + S-Adenosyl-L-homocysteine (R08769, EC 2.1.1.222). Catalysed by 2-polyprenyl-6-hydroxyphenyl methylase / 3-demethylubiquinone-9 3-methyltransferase: ubiG (EI983_18310).
6) 2-Polyprenyl-6-methoxyphenol <=> 2-Methoxy-6-all-trans-polyprenyl-1,4-benzoquinol. 2-Polyprenyl-6-methoxyphenol + Oxygen <=> 2-Methoxy-6-all-trans-polyprenyl-1,4-benzoquinol + H2O (R12658, EC 1.14.13.-). Catalysed by 2-octaprenyl-6-methoxyphenol hydroxylase: EI983_05285, EI983_15250.
7) 2-Methoxy-6-all-trans-polyprenyl-1,4-benzoquinol <=> 5-Methoxy-2-methyl-3-(all-trans-polyprenyl)benzene-1,4-diol. S-Adenosyl-L-methionine + 2-Methoxy-6-all-trans-polyprenyl-1,4-benzoquinol <=> S-Adenosyl-L-homocysteine + 5-Methoxy-2-methyl-3-(all-trans-polyprenyl)benzene-1,4-diol (R09737, EC 2.1.1.201). Catalysed by demethylmenaquinone methyltransferase / 2-methoxy-6-polyprenyl-1,4-benzoquinol methylase: ubiE (EI983_19060).
8) 5-Methoxy-2-methyl-3-(all-trans-polyprenyl)benzene-1,4-diol <=> 3-Demethylubiquinol. Reaction R12067. No gene is listed for this step.
9) 3-Demethylubiquinol <=> Ubiquinol. S-Adenosyl-L-methionine + 3-Demethylubiquinol <=> S-Adenosyl-L-homocysteine + Ubiquinol (R12657, EC 2.1.1.64). Catalysed by 2-polyprenyl-6-hydroxyphenyl methylase / 3-demethylubiquinone-9 3-methyltransferase: ubiG.

Reaction sequence 63 (genes listed for only part of it):
1) D-Erythrose 4-phosphate <=> 4-Phospho-D-erythronate. Reaction R01825. No gene is listed for this step.
2) 4-Phospho-D-erythronate <=> 2-Oxo-3-hydroxy-4-phosphobutanoate. Reaction R04210. No gene is listed for this step.
3) 2-Oxo-3-hydroxy-4-phosphobutanoate <=> O-Phospho-4-hydroxy-L-threonine. O-Phospho-4-hydroxy-L-threonine + 2-Oxoglutarate <=> 2-Oxo-3-hydroxy-4-phosphobutanoate + L-Glutamate (R05085, EC 2.6.1.52). Catalysed by phosphoserine aminotransferase: EI983_17595.
4) O-Phospho-4-hydroxy-L-threonine <=> 2-Amino-3-oxo-4-phosphonooxybutyrate. O-Phospho-4-hydroxy-L-threonine + NAD+ <=> 2-Amino-3-oxo-4-phosphonooxybutyrate + NADH + H+ (R05681, EC 1.1.1.262). Catalysed by 4-hydroxythreonine-4-phosphate dehydrogenase: pdxA (EI983_08095).
5) 2-Amino-3-oxo-4-phosphonooxybutyrate <=> 3-Amino-2-oxopropyl phosphate. 2-Amino-3-oxo-4-phosphonooxybutyrate <=> 3-Amino-2-oxopropyl phosphate + CO2 (R07406, EC 1.1.1.262). Catalysed by 4-hydroxythreonine-4-phosphate dehydrogenase: pdxA.
6) 3-Amino-2-oxopropyl phosphate <=> Pyridoxine phosphate. 3-Amino-2-oxopropyl phosphate + 1-Deoxy-D-xylulose 5-phosphate <=> Pyridoxine phosphate + Orthophosphate + 2 H2O (R05838, EC 2.6.99.2). Catalysed by pyridoxine 5-phosphate synthase: EI983_14485.
7) Pyridoxine phosphate <=> Pyridoxal phosphate. Pyridoxine phosphate + Oxygen <=> Hydrogen peroxide + Pyridoxal phosphate (R00278, EC 1.4.3.5). Catalysed by pyridoxamine 5'-phosphate oxidase: pdxH (EI983_07390).

Reaction sequence 64 (genes listed for only part of it):
1) Betaine <=> N,N-Dimethylglycine. Reaction R13016. No gene is listed for this step.
2) N,N-Dimethylglycine <=> Sarcosine. N,N-Dimethylglycine + Tetrahydrofolate + Electron-transferring flavoprotein <=> Sarcosine + 5,10-Methylenetetrahydrofolate + Reduced electron-transferring flavoprotein (R01565, EC 1.5.8.4). Catalysed by dimethylglycine dehydrogenase: EI983_07495, EI983_07510, EI983_08870, EI983_10870, EI983_11245, EI983_15160, EI983_16220, EI983_18010.
3) Sarcosine <=> Glycine. Sarcosine + H2O + Oxygen <=> Glycine + Formaldehyde + Hydrogen peroxide (R00610, EC 1.5.3.1). Catalysed by sarcosine oxidase, subunit alpha: EI983_11110; sarcosine oxidase, subunit beta: EI983_11125; sarcosine oxidase, subunit delta: EI983_11115; sarcosine oxidase, subunit gamma: EI983_11105. Alternatively: Sarcosine + Tetrahydrofolate + Oxygen <=> Glycine + 5,10-Methylenetetrahydrofolate + Hydrogen peroxide (R12967, EC 1.5.3.24). Catalysed by sarcosine oxidase, subunit alpha: EI983_11110; sarcosine oxidase, subunit beta: EI983_11125; sarcosine oxidase, subunit delta: EI983_11115; sarcosine oxidase, subunit gamma: EI983_11105.
4) Glycine <=> L-Serine. Reaction R00945 (EI983_12280, EI983_13115), as in step 1 of reaction sequence 27.
5) L-Serine <=> Pyruvate. L-Serine <=> Pyruvate + Ammonia (R00220, EC 4.3.1.17, 4.3.1.19). Catalysed by L-serine dehydratase: EI983_16450; threonine dehydratase: EI983_00755, EI983_11650, eutB (EI983_12935), ilvA (EI983_18400).

Reaction sequence 65 (genes listed for only part of it):
1) L-Aspartate <=> 4-Phospho-L-aspartate. Reaction R00480 (EI983_04135), as in step 1 of reaction sequence 7.
2) 4-Phospho-L-aspartate <=> L-Aspartate 4-semialdehyde. Reaction R02291 (EI983_02205), as in step 2 of reaction sequence 7.
3) L-Aspartate 4-semialdehyde <=> L-2,4-Diaminobutanoate. L-Glutamate + L-Aspartate 4-semialdehyde <=> 2-Oxoglutarate + L-2,4-Diaminobutanoate (R06977, EC 2.6.1.76). Catalysed by L-2,4-diaminobutyrate transaminase: EI983_17920.
4) L-2,4-Diaminobutanoate <=> N(gamma)-Acetyldiaminobutyrate. Reaction R06978. No gene is listed for this step.
5) N(gamma)-Acetyldiaminobutyrate <=> Ectoine. N(gamma)-Acetyldiaminobutyrate <=> H2O + Ectoine (R06979, EC 4.2.1.108). Catalysed by L-ectoine synthase: EI983_04925.

Reaction sequence 66:
1) Chorismate <=> Prephenate (R01715, EC 5.4.99.5). Catalysed by chorismate mutase: EI983_15645.
2) Prephenate <=> Phenylpyruvate. Prephenate <=> Phenylpyruvate + H2O + CO2 (R01373, EC 4.2.1.51). Catalysed by prephenate dehydratase: EI983_14875.
3) Phenylpyruvate <=> L-Phenylalanine. L-Phenylalanine + 2-Oxoglutarate <=> Phenylpyruvate + L-Glutamate (R00694, EC 2.6.1.1, 2.6.1.9). Catalysed by aspartate aminotransferase: EI983_05875; aspartate aminotransferase: EI983_16690; histidinol-phosphate aminotransferase: EI983_00340, EI983_03395, EI983_13275.

Reaction sequence 67 (genes listed for only part of it):
1) L-Methionine <=> S-Adenosyl-L-methionine. Orthophosphate + Diphosphate + S-Adenosyl-L-methionine <=> ATP + L-Methionine + H2O (R00177, EC 2.5.1.6). Catalysed by S-adenosylmethionine synthetase: EI983_11530.
2) S-Adenosyl-L-methionine <=> S-Adenosyl-L-homocysteine. S-Adenosyl-L-methionine + DNA cytosine <=> S-Adenosyl-L-homocysteine + 5-Methylcytosine in DNA (R04858, EC 2.1.1.37). Catalysed by DNA (cytosine-5)-methyltransferase 1: EI983_03710, EI983_18705.
3) S-Adenosyl-L-homocysteine <=> L-Homocysteine. S-Adenosyl-L-homocysteine + H2O <=> Adenosine + L-Homocysteine (R00192, EC 3.13.2.1). Catalysed by adenosylhomocysteinase: EI983_18645.
4) L-Serine + L-Homocysteine <=> L-Cystathionine. Reaction R01290. No gene is listed for this step.

Reaction sequence 68 (genes listed for only part of it):
1) Putrescine <=> gamma-L-Glutamylputrescine. Reaction R07414. No gene is listed for this step.
2) gamma-L-Glutamylputrescine <=> gamma-Glutamyl-gamma-aminobutyraldehyde. gamma-L-Glutamylputrescine + H2O + Oxygen <=> gamma-Glutamyl-gamma-aminobutyraldehyde + Ammonia + Hydrogen peroxide (R07415, EC 1.4.3.-). Catalysed by gamma-glutamylputrescine oxidase: EI983_06020.
3) gamma-Glutamyl-gamma-aminobutyraldehyde <=> 4-(L-gamma-Glutamylamino)butanoate. gamma-Glutamyl-gamma-aminobutyraldehyde + NAD+ + H2O <=> 4-(L-gamma-Glutamylamino)butanoate + NADH + H+ (R07417, EC 1.2.1.99). Catalysed by 4-(gamma-glutamylamino)butanal dehydrogenase: EI983_01915. Alternatively: gamma-Glutamyl-gamma-aminobutyraldehyde + NADP+ + H2O <=> 4-(L-gamma-Glutamylamino)butanoate + NADPH + H+ (R07418, EC 1.2.1.99). Catalysed by 4-(gamma-glutamylamino)butanal dehydrogenase: EI983_01915.
4) 4-(L-gamma-Glutamylamino)butanoate <=> 4-Aminobutanoate. Reaction R07419. No gene is listed for this step.

Reaction sequence 69 (genes listed for only part of it):
1) D-Ribulose 5-phosphate <=> D-Arabinose 5-phosphate. D-Arabinose 5-phosphate <=> D-Ribulose 5-phosphate (R01530, EC 5.3.1.13). Catalysed by arabinose-5-phosphate isomerase: EI983_00900.
2) D-Arabinose 5-phosphate <=> 3-Deoxy-D-manno-octulosonate 8-phosphate. 3-Deoxy-D-manno-octulosonate 8-phosphate + Orthophosphate <=> Phosphoenolpyruvate + D-Arabinose 5-phosphate + H2O (R03254, EC 2.5.1.55). Catalysed by 2-dehydro-3-deoxyphosphooctonate aldolase (KDO 8-P synthase): EI983_03260.
3) 3-Deoxy-D-manno-octulosonate 8-phosphate <=> 3-Deoxy-D-manno-octulosonate. Reaction R03350. No gene is listed for this step.
4) 3-Deoxy-D-manno-octulosonate <=> CMP-3-deoxy-D-manno-octulosonate. CTP + 3-Deoxy-D-manno-octulosonate <=> Diphosphate + CMP-3-deoxy-D-manno-octulosonate (R03351, EC 2.7.7.38). Catalysed by 3-deoxy-manno-octulosonate cytidylyltransferase (CMP-KDO synthetase): EI983_18190.

Reaction sequence 70 (genes listed for only part of it):
1) L-Valine <=> 3-Methyl-2-oxobutanoic acid. Reaction R01214 (EI983_03145, EI983_06010, EI983_17885, EI983_18420), as in step 5 of reaction sequence 5.
2) 3-Methyl-2-oxobutanoic acid <=> 2-Dehydropantoate. 5,10-Methylenetetrahydrofolate + 3-Methyl-2-oxobutanoic acid + H2O <=> Tetrahydrofolate + 2-Dehydropantoate (R01226, EC 2.1.2.11). Catalysed by 3-methyl-2-oxobutanoate hydroxymethyltransferase: panB (EI983_00845).
3) 2-Dehydropantoate <=> (R)-Pantoate. Reaction R02472. No gene is listed for this step.
4) New starting compound: L-Aspartate <=> beta-Alanine. Reaction R00489. No gene is listed for this step.
5) (R)-Pantoate + beta-Alanine <=> Pantothenate. ATP + (R)-Pantoate + beta-Alanine <=> AMP + Diphosphate + Pantothenate (R02473, EC 6.3.2.1). Catalysed by pantoate--beta-alanine ligase: EI983_00840.

Reaction sequence 71 (genes listed for only part of it):
1) Pyruvate <=> (R)-2-Methylmalate. Reaction R07399. No gene is listed for this step.
2) (R)-2-Methylmalate <=> 2-Methylmaleate. (R)-2-Methylmalate <=> 2-Methylmaleate + H2O (R03896, EC 4.2.1.35). Catalysed by 3-isopropylmalate/(R)-2-methylmalate dehydratase large subunit: leuC; 3-isopropylmalate/(R)-2-methylmalate dehydratase small subunit: leuD.
3) 2-Methylmaleate <=> D-erythro-3-Methylmalate. 2-Methylmaleate + H2O <=> D-erythro-3-Methylmalate (R03898, EC 4.2.1.35). Catalysed by 3-isopropylmalate/(R)-2-methylmalate dehydratase large subunit: leuC; 3-isopropylmalate/(R)-2-methylmalate dehydratase small subunit: leuD.
4) D-erythro-3-Methylmalate <=> 2-Oxobutanoate. 2-Oxobutanoate + CO2 + NADH + H+ <=> D-erythro-3-Methylmalate + NAD+ (R00994, EC 1.1.1.85). Catalysed by 3-isopropylmalate dehydrogenase: leuB.

Name of this pathway: Metabolic pathways - Roseovarius faecimaris
KEGG pathway rom01100
